Limonene and pinene degradation - Burkholderia gladioli BSR3
KEGG pathway bgd00903
Organism: Burkholderia gladioli BSR3 (Prokaryotes > Bacteria > Betaproteobacteria > Burkholderia)
Derived from the reference map by orthology, which does not show that the pathway is active here.
Only part of this genome's gene assignments is listed here.
Class: Metabolism > Metabolism of terpenoids and polyketides

[Reactions]
Perillyl aldehyde => Perillic acid. Perillyl aldehyde + H2O + NAD+ <=> Perillic acid + NADH + H+ (R06366, EC 1.2.1.3). Catalysed by aldehyde dehydrogenase (NAD+): bgla_2g10090.
